reductive TCA cycle II in an organism or community that the file does not name
Subsystem of filtered-Reactions.tbl (DriesClose/Validation-PaRMMoSaHN), a genome-scale metabolic model of an organism or community that the file does not name. It holds 11 reactions and 5 genes.

1. citrate hydroxymutase, EC 4.2.1.3, 4.2.1.4
   Citrate ⇌ Isocitrate  (cytosol)
   Genes: BPNJPA_03405

2. isocitrate hydro-lyase (cis-aconitate-forming), EC 4.2.1.3, 4.2.1.4
   Isocitrate ⇌ H2O + cis-Aconitate  (cytosol)
   Genes: BPNJPA_03405

3. citrate hydro-lyase (cis-aconitate-forming), EC 4.2.1.3, 4.2.1.4
   Citrate ⇌ H2O + cis-Aconitate  (cytosol)
   Genes: BPNJPA_03405

4. isocitrate hydro-lyase (cis-aconitate-forming), EC 4.2.1.3, 4.2.1.4
   D-threo-Isocitric acid ⇌ H2O + cis-Aconitate  (cytosol)
   Genes: BPNJPA_03405

5. isocitrate hydro-lyase (cis-aconitate-forming), EC 4.2.1.3, 4.2.1.4
   D-erythro-Isocitric acid ⇌ H2O + cis-Aconitate  (cytosol)
   Genes: BPNJPA_03405

6. rxn11735, EC 6.4.1.7
   ATP + 2-Oxoglutarate + H2CO3 → H+ + ADP + Phosphate + Oxalosuccinate  (cytosol)
   Genes: BPNJPA_01090

7. citrate hydroxymutase, EC 4.2.1.3, 4.2.1.4
   Citrate ⇌ D-threo-Isocitric acid  (cytosol)
   Genes: BPNJPA_03405

8. citrate hydroxymutase, EC 4.2.1.3, 4.2.1.4
   Citrate ⇌ D-erythro-Isocitric acid  (cytosol)
   Genes: BPNJPA_03405

9. pyruvate ferredoxin oxidoreductase, EC 1.2.7.1, 1.2.7.2
   CO2 + H+ + Acetyl-CoA + 2 Reducedferredoxin ⇌ Pyruvate + CoA + 2 Oxidizedferredoxin  (cytosol)
   Genes: BPNJPA_04440

10. PDH2, EC 1.2.7.1, 1.2.7.2
   Pyruvate + 2 H+ + CoA + FMN → CO2 + Acetyl-CoA + FMNH2  (cytosol)
   Genes: BPNJPA_04440

11. 2-oxobutanoate:ferredoxin 2-oxidoreductase (CoA-propionylating), EC 1.2.7.1, 1.2.7.2
   CoA + 2-Oxobutyrate + 2 Oxidizedferredoxin → CO2 + H+ + Propionyl-CoA + 2 Reducedferredoxin  (cytosol)
   Genes: BPNJPA_01530 or BPNJPA_04975

Genes: BPNJPA_03405, BPNJPA_04440, BPNJPA_01530, BPNJPA_04975, BPNJPA_01090